Achromobacter xylosoxidans GCA_001276315.1 (cristalzucsd/Achromobacter_xylosoxidans), a genome-scale metabolic model of Achromobacter xylosoxidans: subsystems with one or two reactions
The model file names no subsystems; reactions are grouped by the subsystem or pathway that their identifiers have in BiGG, VMH, KEGG or MetaCyc, so a group may be only a fragment of its pathway.

- H2O + CO2 <=> H+ + Bicarbonate in the cytoplasm. HCO3 equilibration reaction (EC 4.2.1.1), encoded by G_KOQ58304__46__1 [KOQ58304.1] or G_KOQ53333__46__1 [KOQ53333.1].
Subsystem: Butanoate metabolism

- O2 + 2 H2O + Urate => Hydrogen peroxide + CO2 + Allantoin in the cytoplasm. Uricase (EC 1.7.3.3), encoded by G_KOQ56878__46__1 [KOQ56878.1].
Subsystem: Nucleotides and nucleic acids

- Nicotinamide adenine dinucleotide + H2O + Betaine aldehyde => 2 H+ + Glycine betaine + Nicotinamide adenine dinucleotide - reduced in the cytoplasm. Betaine-aldehyde dehydrogenase (EC 1.2.1.8), encoded by G_KOQ57402__46__1 [KOQ57402.1].
Subsystem: Glycine, serine and threonine metabolism

- Nicotinamide adenine dinucleotide phosphate + H2O + Betaine aldehyde => 2 H+ + Glycine betaine + Nicotinamide adenine dinucleotide phosphate - reduced in the cytoplasm. Betaine-aldehyde dehydrogenase (EC 1.2.1.8), encoded by G_KOQ57402__46__1 [KOQ57402.1].
Subsystem: Alternate Carbon and Nitrogen source, Amines and Polyamines Metabolism

- Hydrogen cyanide + Thiosulfate => Thiocyanate + H+ + Sulfite in the cytoplasm. Cyanide sulfurtransferase (EC 2.8.1.1), encoded by G_KOQ54836__46__1 [KOQ54836.1] or G_KOQ55146__46__1 [KOQ55146.1].
Subsystem: Sulfite metabolism

- 2 H+ + 2 Superoxide anion => O2 + Hydrogen peroxide in the cytoplasm. Superoxide dismutase (EC 1.15.1.1), encoded by G_KOQ60789__46__1 [KOQ60789.1] or G_KOQ60789__46__1 [KOQ60789.1] or G_KOQ52103__46__1 [KOQ52103.1] or G_KOQ60507__46__1 [KOQ60507.1].
- 2 Hydrogen peroxide => O2 + 2 H2O in the cytoplasm. Catalase (EC 1.11.1.21, 1.11.1.6), encoded by G_KOQ54728__46__1 [KOQ54728.1] or G_KOQ54728__46__1 [KOQ54728.1].
Subsystem: ROS Detoxification

- Nicotinamide adenine dinucleotide + Choline => H+ + Betaine aldehyde + Nicotinamide adenine dinucleotide - reduced in the cytoplasm. Choline dehydrogenase (EC 1.1.1.1), encoded by G_KOQ52699__46__1 [KOQ52699.1] or G_KOQ55482__46__1 [KOQ55482.1] or G_KOQ51428__46__1 [KOQ51428.1].
Subsystem: Other Amino Acid Metabolism

- S-Adenosyl-L-methionine + Trans-Aconitate => S-Adenosyl-L-homocysteine + E-3-carboxy-2-pentenedioate 6-methyl ester in the cytoplasm. Trans-aconitate methyltransferase (EC 2.1.1.144), encoded by G_KOQ58491__46__1 [KOQ58491.1].
- Trans-Aconitate <=> Cis-Aconitate in the cytoplasm. Aconitate isomerase (spontaneous) (EC 5.3.3.7), spontaneous (no gene).
Subsystem: Alternate Carbon

- ATP + H2O => H+ + ADP + Phosphate in the cytoplasm. ATP maintenance requirement (EC 3.6.1.5, 3.6.3.34, 3.6.3.20, 3.6.3.53, 3.6.3.8, 3.6.3.32, 3.6.4.12, 3.6.3.48, 3.6.3.40, 3.6.3.9, 3.6.3.23, 3.6.3.22, 3.6.3.54, 3.6.3.1, 3.6.1.8, 3.6.3.29, 3.6.3.17, 3.6.3.50, 3.6.3.39, 3.6.3.19, 3.6.3.4, 3.6.3.35, 3.6.3.16, 3.6.4.4, 3.6.3.37, 3.6.4.8, 3.6.3.31, 3.6.3.6, 3.6.4.5, 3.6.3.52, 3.6.3.2, 3.6.3.14, 3.6.3.51, 3.6.3.25, 3.6.3.38, 3.6.3.33, 3.6.3.43, 3.6.4.10, 3.6.4.13, 3.6.3.3, 3.6.3.10, 3.6.3.24, 3.6.3.44, 3.6.3.15, 3.6.3.5, 3.6.1.3, 3.6.1.15, 3.6.4.2, 3.6.4.3, 3.6.3.42, 3.6.3.11, 3.6.3.28, 3.6.3.30, 3.6.4.1, 3.6.4.11, 3.6.3.47, 3.6.4.6, 3.6.3.36, 3.6.3.21, 3.6.3.12, 3.6.3.18, 3.6.3.26, 3.6.3.27, 3.6.3.7, 3.6.4.9, 3.6.4.7, 3.6.3.46, 3.6.3.41, 3.6.3.49), no gene assigned.
- ATP + H2O => H+ + ADP + Phosphate in the cytoplasm. Nucleoside-triphosphatase (ATP) (EC 3.6.1.5, 3.6.3.34, 3.6.3.20, 3.6.3.53, 3.6.3.8, 3.6.3.32, 3.6.4.12, 3.6.3.48, 3.6.3.40, 3.6.3.9, 3.6.3.23, 3.6.3.22, 3.6.3.54, 3.6.3.1, 3.6.1.8, 3.6.3.29, 3.6.3.17, 3.6.3.50, 3.6.3.39, 3.6.3.19, 3.6.3.4, 3.6.3.35, 3.6.3.16, 3.6.4.4, 3.6.3.37, 3.6.4.8, 3.6.3.31, 3.6.3.6, 3.6.4.5, 3.6.3.52, 3.6.3.2, 3.6.3.14, 3.6.3.51, 3.6.3.25, 3.6.3.38, 3.6.3.33, 3.6.3.43, 3.6.4.10, 3.6.4.13, 3.6.3.3, 3.6.3.10, 3.6.3.24, 3.6.3.44, 3.6.3.15, 3.6.3.5, 3.6.1.3, 3.6.1.15, 3.6.4.2, 3.6.4.3, 3.6.3.42, 3.6.3.11, 3.6.3.28, 3.6.3.30, 3.6.4.1, 3.6.4.11, 3.6.3.47, 3.6.4.6, 3.6.3.36, 3.6.3.21, 3.6.3.12, 3.6.3.18, 3.6.3.26, 3.6.3.27, 3.6.3.7, 3.6.4.9, 3.6.4.7, 3.6.3.46, 3.6.3.41, 3.6.3.49), encoded by G_KOQ58008__46__1 [KOQ58008.1] or G_KOQ60605__46__1 [KOQ60605.1].
Subsystem: Biomass and maintenance functions

- ATP + H2O + Selenide => Phosphate + AMP + Selenophosphate in the cytoplasm. Selenophosphate synthase (EC 2.7.9.3), encoded by G_KOQ60396__46__1 [KOQ60396.1].
Subsystem: Selenoamino acid metabolism

- Hydrogen peroxide + Reduced thioredoxin => Oxidized thioredoxin + 2 H2O in the cytoplasm. Hydrogen peroxide reductase (thioredoxin) (EC 1.11.1.15, 1.11.1.16), encoded by (G_KOQ60698__46__1 [KOQ60698.1] and G_KOQ60699__46__1 [KOQ60699.1]) or G_KOQ59960__46__1 [KOQ59960.1] or G_KOQ60164__46__1 [KOQ60164.1] or G_KOQ55718__46__1 [KOQ55718.1] or G_KOQ55681__46__1 [KOQ55681.1] or G_KOQ49501__46__1 [KOQ49501.1].
Subsystem: Cofactor and Prosthetic Group Metabolism

- 2 Flavodoxin semi oxidized + Nicotinamide adenine dinucleotide phosphate - reduced => 2 Flavodoxin reduced + H+ + Nicotinamide adenine dinucleotide phosphate in the cytoplasm. Flavodoxin reductase (NADPH), encoded by G_KOQ52804__46__1 [KOQ52804.1].
Subsystem: Iron uptake and metabolism

- 3-Oxoadipyl-CoA + Coenzyme A => Acetyl-CoA + Succinyl-CoA in the cytoplasm. 3-oxoadipyl-CoA thiolase (EC 2.3.1.16, 2.3.1.174), encoded by G_KOQ57465__46__1 [KOQ57465.1] or G_KOQ60002__46__1 [KOQ60002.1] or G_KOQ60798__46__1 [KOQ60798.1] or G_KOQ52740__46__1 [KOQ52740.1] or G_KOQ56306__46__1 [KOQ56306.1] or G_KOQ56311__46__1 [KOQ56311.1] or G_KOQ58834__46__1 [KOQ58834.1] or G_KOQ58838__46__1 [KOQ58838.1] or G_KOQ55057__46__1 [KOQ55057.1] or G_KOQ52631__46__1 [KOQ52631.1].
Subsystem: Benzoate degradation

- 2 Reduced glutathione + Hydrogen peroxide => 2 H2O + Oxidized glutathione in the cytoplasm. Glutathione peridoxase (EC 1.11.1.9), encoded by G_KOQ60164__46__1 [KOQ60164.1].
Subsystem: Glutathione metabolism

- Hydroxymethylglutaryl CoA => Acetyl-CoA + Acetoacetate in the cytoplasm. Hydroxymethylglutaryl-CoA lyase (EC 4.1.3.4), encoded by G_KOQ59843__46__1 [KOQ59843.1].
Subsystem: Terpenoid backbone biosynthesis

- H2O + FMN => Phosphate + Riboflavin in the cytoplasm. Acid phosphatase (FMN) (EC 3.1.3.102, 3.1.3.2), encoded by G_KOQ50519__46__1 [KOQ50519.1].
Subsystem: Riboflavin metabolism